Pentose phosphate pathway in Sulfurimonas autotrophica (strain ATCC BAA-671 / DSM 16294 / JCM 11897 / OK10)
Subsystem of Path2Models BMID000000141804, a genome-scale metabolic model of Sulfurimonas autotrophica (strain ATCC BAA-671 / DSM 16294 / JCM 11897 / OK10). It holds 13 reactions and 29 genes.
The model assigns no subsystems; reactions are grouped by the KEGG pathway of their KEGG reaction, so a group may be only a fragment of its pathway. Arrows are two-way because the pipeline did not curate directions.

1. D-fructose-1,6-bisphosphate D-glyceraldehyde-3-phosphate-lyase (glycerone-phosphate-forming) (MNXR2184_i), EC 4.1.2.13
   D-fructofuranose 1,6-bisphosphate(4-) <-> D-glyceraldehyde 3-phosphate + glycerone phosphate  (intracellular)
   Genes: Saut_0463 or Saut_1689 or MetaCyc_GH0V_474_MONOMER or MetaCyc_GH0V_1729_MONOMER

2. Sedoheptulose-7-phosphate:D-glyceraldehyde-3-phosphate glycolaldehyde transferase (MNXR56324_i), EC 2.2.1.1
   sedoheptulose 7-phosphate(2-) + D-glyceraldehyde 3-phosphate <-> D-xylulose 5-phosphate(2-) + D-ribose 5-phosphate  (intracellular)
   Genes: Saut_0303 or Saut_1502 or Saut_1503 or MetaCyc_GH0V_309_MONOMER or MetaCyc_GH0V_1538_MONOMER or MetaCyc_GH0V_1539_MONOMER

3. ATP:D-ribose-5-phosphate diphosphotransferase (MNXR55861_i), EC 2.7.6.1
   H(+) + AMP + 5-phosphoribosyl diphosphate <-> ATP + D-ribose 5-phosphate  (intracellular)
   Genes: Saut_1606 or MetaCyc_GH0V_1646_MONOMER

4. D-ribose-5-phosphate aldose-ketose-isomerase (MNXR55894_i), EC 5.3.1.20, 5.3.1.6
   D-ribulose 5-phosphate(2-) <-> D-ribose 5-phosphate  (intracellular)
   Genes: Saut_1229 or MetaCyc_GH0V_1264_MONOMER

5. D-Ribose 1,5-phosphomutase (MNXR55844_i), EC 5.4.2.2, 5.4.2.7
   alpha-D-ribose 1-phosphate(2-) <-> D-ribose 5-phosphate  (intracellular)
   Genes: Saut_0471 or Saut_0647

6. D-Ribulose-5-phosphate 3-epimerase (MNXR4653_i), EC 5.1.3.1
   D-xylulose 5-phosphate(2-) <-> D-ribulose 5-phosphate(2-)  (intracellular)
   Genes: Saut_0572 or MetaCyc_GH0V_586_MONOMER

7. D-Fructose 6-phosphate:D-glyceraldehyde-3-phosphate glycolaldehyde transferase (MNXR35646_i), EC 2.2.1.1
   D-xylulose 5-phosphate(2-) + D-erythrose 4-phosphate(2-) <-> D-glyceraldehyde 3-phosphate + beta-D-fructofuranose 6-phosphate(2-)  (intracellular)
   Genes: Saut_0303 or Saut_1502 or Saut_1503 or MetaCyc_GH0V_309_MONOMER or MetaCyc_GH0V_1538_MONOMER or MetaCyc_GH0V_1539_MONOMER

8. sedoheptulose-7-phosphate:D-glyceraldehyde-3-phosphate glyceronetransferase (MNXR35645_i), EC 2.2.1.2
   D-erythrose 4-phosphate(2-) + beta-D-fructofuranose 6-phosphate(2-) <-> sedoheptulose 7-phosphate(2-) + D-glyceraldehyde 3-phosphate  (intracellular)
   Genes: Saut_1656 or MetaCyc_GH0V_1696_MONOMER

9. ATP:D-fructose-6-phosphate 1-phosphotransferase (MNXR39694_i), EC 2.7.1.11
   H(+) + D-fructofuranose 1,6-bisphosphate(4-) + ADP <-> ATP + beta-D-fructofuranose 6-phosphate(2-)  (intracellular)
   Genes: Saut_1597 or Saut_1131 or MetaCyc_GH0V_1637_MONOMER

10. D-Fructose-1,6-bisphosphate 1-phosphohydrolase (MNXR39683_i), EC 3.1.3.11
   H2O + D-fructofuranose 1,6-bisphosphate(4-) <-> beta-D-fructofuranose 6-phosphate(2-) + phosphate  (intracellular)
   Genes: Saut_1131 or Saut_1597 or MetaCyc_GH0V_1166_MONOMER

11. alpha-D-Glucose 6-phosphate ketol-isomerase (MNXR35757_i), EC 5.3.1.9
   beta-D-fructofuranose 6-phosphate(2-) <-> alpha-D-glucose 6-phosphate(2-)  (intracellular)
   Genes: Saut_0480 or Saut_1511 or MetaCyc_GH0V_491_MONOMER or MetaCyc_GH0V_1547_MONOMER

12. alpha-D-Glucose 6-phosphate ketol-isomerase (MNXR6501_i), EC 5.1.3.15, 5.3.1.9
   alpha-D-glucose 6-phosphate(2-) <-> beta-D-glucose 6-phosphate(2-)  (intracellular)
   Genes: Saut_0480 or Saut_1511 or Saut_0150

13. ADP:D-fructose-6-phosphate 1-phosphotransferase (MNXR39702_i), EC 2.7.1.146
   H(+) + AMP + D-fructofuranose 1,6-bisphosphate(4-) <-> ADP + beta-D-fructofuranose 6-phosphate(2-)  (intracellular)
   Genes: Saut_1131 or Saut_1597